De Novo Triacylglycerol Biosynthesis TG(a-21:0/i-14:0/13:0) (PW164452)

Organism: Bos taurus
Category: Metabolic
Propagated by homology from PW039351

Description:
A triglyceride (TG, triacylglycerol, TAG, or triacylglyceride) is an ester derived from glycerol and three fatty acids. Triglycerides are the main constituents of body fat in humans and other animals, as well as vegetable fat. They are also present in the blood to enable the bidirectional transference of adipose fat and blood glucose from the liver, and are a major component of human skin oils. (Wikipedia) De novo biosynthesis of triglycerides is also known as the phosphatidic acid pathway, and it is mainly associated with the liver and adipose tissue. All membrane-localized enzymes are coloured dark green in the image. First, dihydroxyacetone phosphate (or glycerone phosphate) from glycolysis is used by the cytosolic enzyme glycerol-3-phosphate dehydrogenase [NAD(+)] to synthesize sn-glycerol 3-phosphate. Second, the mitochondrial outer membrane enzyme glycerol-3-phosphate acyltransferase esterifies an acyl-group to the sn-1 position of sn-glycerol 3-phosphate to form 1-acyl-sn-glycerol 3-phosphate (lysophosphatidic acid or LPA). The next three steps are localized to the endoplasmic reticulum membrane. The enzyme 1-acyl-sn-glycerol-3-phosphate acyltransferase converts LPA into phosphatidic acid (1,2-diacyl-sn-glycerol 3-phosphate) by esterifying an acyl-group to the sn-2 position of the glycerol backbone. Next, magnesium-dependent phosphatidate phosphatase catalyzes the conversion of phosphatidic acid into diacylglycerol. Last, the enzyme diacylglycerol O-acyltransferase synthesizes triacylglycerol from diacylglycerol and a fatty acyl-CoA.

Proteins:
Glycerol-3-phosphate dehydrogenase [NAD(+)], cytoplasmic (GPD1, Q5EA88)

Metabolites:
Anteisoheneicosanoyl-CoA; Coenzyme A; DG(a-21:0/i-14:0/0:0); Dihydroxyacetone phosphate; Glycerol 3-phosphate; Hydrogen Ion; Isotetradecanoyl-CoA; LysoPA(a-21:0/0:0); NAD; NADH; PA(a-21:0/i-14:0); Phosphate; TG(a-21:0/i-14:0/13:0); Tridecanoyl-CoA; Water

Reactions among these elements:
1. Dihydroxyacetone phosphate + NADH => Glycerol 3-phosphate + NAD; catalysed by Glycerol-3-phosphate dehydrogenase [NAD(+)], cytoplasmic (GPD1)
2. Anteisoheneicosanoyl-CoA + Glycerol 3-phosphate => Coenzyme A + LysoPA(a-21:0/0:0); catalysed by Glycerol-3-phosphate acyltransferase (GNPAT)
3. LysoPA(a-21:0/0:0) + Isotetradecanoyl-CoA => Coenzyme A + PA(a-21:0/i-14:0); catalysed by 1-Acyl-sn-glycerol-3-phosphate acyltransferase (AGPAT1)
4. PA(a-21:0/i-14:0) + Water => DG(a-21:0/i-14:0/0:0) + Phosphate; catalysed by Phosphatidate phosphatase
5. DG(a-21:0/i-14:0/0:0) + Tridecanoyl-CoA => TG(a-21:0/i-14:0/13:0) + Coenzyme A; catalysed by Diacylglycerol O-acyltransferase